One subsystem of Phycisphaera-mikurensis (paromita98/RECONSTRUCTION-OF-GENOME-SCALE-METABOLIC-MODEL), a genome-scale metabolic model of Phycisphaera mikurensis: 4 reactions and 1 gene.

reaction | equation | compartment | EC | gene rule | PMID
4-Hydroxymuconic-semialdehyde:NAD+ oxidoreductase | H2O + NAD + 4-Hydroxymuconic semialdehyde => 2 H+ + NADH + Maleylacetate | cytosol | 1.2.1.61 | NC_017080_1_3040676_3042100 | -
3-oxoadipate:NAD+ oxidoreductase | H+ + NADH + Maleylacetate => NAD + 3-Oxoadipate | cytosol | 1.3.1.32 | NC_017080_1_3040676_3042100 | -
3-oxoadipate:NADP+ oxidoreductase | H+ + NADPH + Maleylacetate => NADP + 3-Oxoadipate | cytosol | 1.3.1.32 | NC_017080_1_3040676_3042100 | -
maleylacetate reductase | H+ + NADH + 5-Methylmaleylacetate => NAD + 2-Methyl-3-oxoadipate | cytosol | 1.3.1.32 | NC_017080_1_3040676_3042100 | -

Subsystem: 4-nitrophenol degradation I